Lysine degradation in Ruminococcus obeum A2-162
Subsystem of Path2Models BMID000000142738, a genome-scale metabolic model of Ruminococcus obeum A2-162. It holds 2 reactions and 5 genes.
The model assigns no subsystems; reactions are grouped by the KEGG pathway of their KEGG reaction, so a group may be only a fragment of its pathway. Arrows are two-way because the pipeline did not curate directions.

- CoA + acetoacetyl-CoA(4-) <-> 2 acetyl-CoA(4-) in the intracellular. Acetyl-CoA:acetyl-CoA C-acetyltransferase (EC 2.3.1.16, 2.3.1.9), encoded by CK5_34040 or CK5_34050 or CK5_34200.
- H(+) + NADH(2-) + acetoacetyl-CoA(4-) <-> (S)-3-hydroxybutanoyl-CoA(4-) + NAD(+) in the intracellular. (S)-3-Hydroxybutanoyl-CoA:NAD+ oxidoreductase (EC 1.1.1.157, 1.1.1.211, 1.1.1.35), encoded by CK5_33960 or CK5_34020.

Genes: CK5_34040, CK5_34050, CK5_34200, CK5_33960, CK5_34020